Folate biosynthesis in an organism or community that the file does not name
Subsystem of ThominisUnknown (maureencarey/paradigm), a genome-scale metabolic model of an organism or community that the file does not name. It holds 3 reactions and 1 gene.
The model file names no subsystems; reactions are grouped by the subsystem or pathway that their identifiers have in BiGG, VMH, KEGG or MetaCyc, so a group may be only a fragment of its pathway.

1. Dihydrofolate:NAD+ oxidoreductase, EC 1.5.1.3
   Folate + H+ + NADH => 7,8-Dihydrofolate + NAD+  (cytoplasm)
   Genes: THOM_1340-t26_1-p1

2. 5,6,7,8-Tetrahydrofolate:NAD+ oxidoreductase, EC 1.5.1.3
   Folate + 2 H+ + 2 NADH => 2 NAD+ + 5,6,7,8-Tetrahydrofolate  (cytoplasm)
   Genes: THOM_1340-t26_1-p1

3. 5,6,7,8-Tetrahydrofolate:NADP+ oxidoreductase, EC 1.5.1.3
   Folate + 2 H+ + 2 NADPH => 2 NADP+ + 5,6,7,8-Tetrahydrofolate  (cytoplasm)
   Genes: THOM_1340-t26_1-p1